Nitrogen metabolism in Alkalilimnicola ehrlichei (strain MLHE-1)
Subsystem of Path2Models BMID000000140540, a genome-scale metabolic model of Alkalilimnicola ehrlichei (strain MLHE-1). It holds 24 reactions and 40 genes.
The model assigns no subsystems; reactions are grouped by the KEGG pathway of their KEGG reaction, so a group may be only a fragment of its pathway. Arrows are two-way because the pipeline did not curate directions.

- H(+) + L-glutamine zwitterion + ADP + phosphate ⇌ NH4(+) + ATP + L-glutamate in the intracellular. L-Glutamate:ammonia ligase (ADP-forming) (EC 6.3.1.2), encoded by Mlg_0013 or MetaCyc_GHAX_13_MONOMER.
- H(+) + 2-oxoglutarate + L-glutamine zwitterion + NADPH ⇌ NADP(+) + 2 L-glutamate in the intracellular. L-Glutamate:NADP+ oxidoreductase (transaminating) (EC 1.4.1.13), encoded by Mlg_2763 or Mlg_2764 or Mlg_1087 or Mlg_2123 or Mlg_2779 or Mlg_0134 or Mlg_0138 or Mlg_2339 or MetaCyc_GHAX_1705_MONOMER or MetaCyc_GHAX_2819_MONOMER or MetaCyc_GHAX_2820_MONOMER.
- H(+) + NADH(2-) + 2-oxoglutarate + L-glutamine zwitterion ⇌ NAD(+) + 2 L-glutamate in the intracellular. L-glutamate:NAD+ oxidoreductase (transaminating) (EC 1.4.1.14), encoded by Mlg_2763 or Mlg_2764 or Mlg_1087 or Mlg_2123 or Mlg_2779 or Mlg_0134 or Mlg_0138 or Mlg_2339.
- H2O + NAD(+) + L-glutamate ⇌ H(+) + NADH(2-) + NH4(+) + 2-oxoglutarate in the intracellular. L-glutamate:NAD+ oxidoreductase (deaminating) (EC 1.4.1.2, 1.4.1.3, 1.4.1.4), encoded by Mlg_2779 or Mlg_2123 or Mlg_1087 or Mlg_2763 or Mlg_2764 or MetaCyc_GHAX_2835_MONOMER.
- H2O + NADP(+) + L-glutamate ⇌ H(+) + NH4(+) + 2-oxoglutarate + NADPH in the intracellular. L-Glutamate:NADP+ oxidoreductase (deaminating) (EC 1.4.1.13, 1.4.1.2, 1.4.1.3, 1.4.1.4), encoded by Mlg_2123 or Mlg_1087 or Mlg_2763 or Mlg_2764 or Mlg_2779 or MetaCyc_GHAX_1705_MONOMER or MetaCyc_GHAX_2170_MONOMER or MetaCyc_GHAX_2819_MONOMER or MetaCyc_GHAX_2820_MONOMER.
- 5 H(+) + 3 NADH(2-) + nitrite ⇌ NH4(+) + 2 H2O + 3 NAD(+) in the intracellular. NIRBD-RXN.c (EC 1.6.6.-, 1.7.1.4), encoded by Mlg_1700 or Mlg_1701.
- H(+) + NADH(2-) + nitrate ⇌ nitrite + H2O + NAD(+) in the intracellular. nitrite:NAD+ oxidoreductase (EC 1.17.3.2, 1.7.1.1, 1.7.1.2), encoded by Mlg_1000 or Mlg_1001 or Mlg_1002 or Mlg_1003 or Mlg_1702 or MetaCyc_GHAX_1746_MONOMER.
- H2O + dinitrogen oxide + NAD(+) ⇌ H(+) + NADH(2-) + 2 nitric oxide in the intracellular. nitrous-oxide:NAD+ oxidoreductase (EC 1.7.1.14, 1.7.2.5, 1.7.99.7), encoded by Mlg_2117 or Mlg_2118.
- H2O + 2 ferricytochrome c + dinitrogen oxide ⇌ 2 H(+) + 2 nitric oxide + 2 ferrocytochrome c in the intracellular. nitrous-oxide:ferricytochrome-c oxidoreductase (EC 1.7.2.5), encoded by Mlg_2117 or Mlg_2118.
- H2O + 2 ferricytochrome c + dinitrogen ⇌ 2 H(+) + 2 ferrocytochrome c + dinitrogen oxide in the intracellular. nitrogen:ferricytochrome-c oxidoreductase (N2O-forming) (EC 1.7.2.4), encoded by Mlg_1074.
- 6 H(+) + nitrite + 6 ferrocytochrome c ⇌ NH4(+) + 2 H2O + 6 ferricytochrome c in the intracellular. ammonia:ferricytochrome-c oxidoreductase (EC 1.7.2.2), encoded by Mlg_1700 or Mlg_1701.
- 5 H(+) + nitrite + 3 NADPH ⇌ NH4(+) + 2 H2O + 3 NADP(+) in the intracellular. Nitrite reductase (NAD(P)H) (EC 1.7.1.4), encoded by Mlg_1700 or Mlg_1701 or MetaCyc_GHAX_1296_MONOMER or MetaCyc_GHAX_1744_MONOMER or MetaCyc_GHAX_1745_MONOMER.
- H(+) + nitrate + NADPH ⇌ nitrite + H2O + NADP(+) in the intracellular. nitrite:NADP+ oxidoreductase (EC 1.7.1.1, 1.7.1.2, 1.7.1.3), encoded by Mlg_1000 or Mlg_1001 or Mlg_1002 or Mlg_1003 or Mlg_1702.
- H2O + NADP(+) + dinitrogen oxide ⇌ H(+) + 2 nitric oxide + NADPH in the intracellular. nitrous-oxide:NADP+ oxidoreductase (EC 1.7.1.14, 1.7.2.5), encoded by Mlg_2117 or Mlg_2118.
- dinitrogen oxide + dinitrogen ⇌ hydrogen azide + nitric oxide in the intracellular. R09808 (EC 1.7.1.14), encoded by Mlg_2117 or Mlg_2118.
- H2O + dinitrogen oxide ⇌ NH4(+) + nitric oxide in the intracellular. R09809 (EC 1.7.1.14), encoded by Mlg_2117 or Mlg_2118.
- 2 H2O + a nitrile ⇌ NH4(+) + fatty acid anion in the intracellular. Nitrile aminohydrolase (EC 3.5.5.1, 3.5.5.2, 3.5.5.5, 3.5.5.7), encoded by Mlg_0411 or MetaCyc_GHAX_418_MONOMER or MetaCyc_GHAX_550_MONOMER or MetaCyc_GHAX_1482_MONOMER.
- 7 H(+) + nitrite + 6 reduced ferredoxin ⇌ NH4(+) + 6 oxidized ferredoxin + 2 H2O in the intracellular. Ammonia:ferredoxin oxidoreductase (EC 1.7.7.1), encoded by Mlg_1700 or Mlg_1701.
- nitrite + 2 oxidized ferredoxin + H2O ⇌ 2 reduced ferredoxin + nitrate in the intracellular. nitrite:ferredoxin oxidoreductase (EC 1.7.7.2), encoded by Mlg_1000 or Mlg_1001 or Mlg_1002 or Mlg_1003 or Mlg_1702.
- nitrite + H2O + an oxidized electron acceptor ⇌ nitrate + AH2 in the intracellular. nitrite:acceptor oxidoreductase (EC 1.7.99.4), encoded by Mlg_1000 or Mlg_1001 or Mlg_1002 or Mlg_1003 or Mlg_1702 or MetaCyc_GHAX_1029_MONOMER or MetaCyc_GHAX_1031_MONOMER.
- 2 H(+) + carbamate ⇌ CO(2) + NH4(+) in the intracellular. carbamate hydro-lyase (EC 3.5.1.110, 4.2.1.104), no gene assigned.
- H(+) + bicarbonate ⇌ CO(2) + H2O in the intracellular. carbonate hydro-lyase (carbon-dioxide-forming) (EC 1.6.5.4, 4.2.1.1), encoded by Mlg_2421 or MetaCyc_GHAX_2473_MONOMER.
- H(+) + CO(2) + carbamate ⇌ H(+) + isocyanic acid + bicarbonate in the intracellular. Cyanate C-N-lyase (EC 4.2.1.104), encoded by Mlg_2586.
- 3 H(+) + carbamoyl phosphate(2-) + 2 ADP + phosphate ⇌ CO(2) + NH4(+) + H2O + 2 ATP in the intracellular. Carbon-dioxide:ammonia ligase (ADP-forming,carbamate-phosphorylating) (EC 6.3.4.16), encoded by MetaCyc_GHAX_2028_MONOMER or MetaCyc_GHAX_2029_MONOMER.

Genes: Mlg_2763, Mlg_2764, Mlg_1087, Mlg_2123, Mlg_2779, Mlg_0134, Mlg_0138, Mlg_2339, MetaCyc_GHAX_1705_MONOMER, MetaCyc_GHAX_2819_MONOMER, MetaCyc_GHAX_2820_MONOMER, MetaCyc_GHAX_2835_MONOMER, MetaCyc_GHAX_2170_MONOMER, Mlg_0013, MetaCyc_GHAX_13_MONOMER, Mlg_1000, Mlg_1001, Mlg_1002, Mlg_1003, Mlg_1702, MetaCyc_GHAX_1029_MONOMER, MetaCyc_GHAX_1031_MONOMER, Mlg_1700, Mlg_1701, MetaCyc_GHAX_1296_MONOMER, MetaCyc_GHAX_1744_MONOMER, MetaCyc_GHAX_1745_MONOMER, Mlg_1074, Mlg_0411, MetaCyc_GHAX_418_MONOMER, MetaCyc_GHAX_550_MONOMER, MetaCyc_GHAX_1482_MONOMER, Mlg_2421, MetaCyc_GHAX_2473_MONOMER, Mlg_2586, Mlg_2117, Mlg_2118, MetaCyc_GHAX_1746_MONOMER, MetaCyc_GHAX_2028_MONOMER, MetaCyc_GHAX_2029_MONOMER